# Biosynthesis of secondary metabolites - Pseudomonas tritici (part 2 of 3)
KEGG pathway ptrt01110
Organism: Pseudomonas tritici (Prokaryotes > Bacteria > other Gammaproteobacteria > Pseudomonas)
Projected from a reference pathway through KEGG orthologs, so not all of it need apply to this organism.

Glyoxylate cycle (module M00012, partly present)
Step 1: Acetyl-CoA + Oxaloacetate <=> Citrate. Citrate + CoA <=> Acetyl-CoA + H2O + Oxaloacetate (R00351, EC 2.3.3.1, 2.3.3.5). Catalysed by citrate synthase: gltA (HU722_0009930); 2-methylcitrate synthase: prpC (HU722_0021835).
Step 2: Citrate <=> cis-Aconitate. Citrate <=> cis-Aconitate + H2O (R01325, EC 4.2.1.3). Catalysed by aconitate hydratase: acnA (HU722_0008700); aconitate hydratase 2 / 2-methylisocitrate dehydratase: acnB (HU722_0016510).
Step 3: cis-Aconitate <=> Isocitrate. Isocitrate <=> cis-Aconitate + H2O (R01900, EC 4.2.1.3). Catalysed by aconitate hydratase: acnA; aconitate hydratase 2 / 2-methylisocitrate dehydratase: acnB.
Step 4: Isocitrate <=> Glyoxylate. Isocitrate <=> Succinate + Glyoxylate (R00479, EC 4.1.3.1). Catalysed by isocitrate/methylisocitrate lyase: aceA (HU722_0017955).
Step 5: Acetyl-CoA + Glyoxylate <=> (S)-Malate. (S)-Malate + CoA <=> Acetyl-CoA + H2O + Glyoxylate (R00472, EC 2.3.3.9). Catalysed by malate synthase: HU722_0027130.
Step 6: (S)-Malate <=> Oxaloacetate. Reaction R00342. No gene is listed for this step.

Trehalose biosynthesis, D-glucose-1P => trehalose (module M00565, partly present)
Step 1: D-Glucose 1-phosphate <=> ADP-glucose. Reaction R00948. No gene is listed for this step.
Step 2: ADP-glucose <=> Amylose. ADP-glucose + Amylose <=> ADP + Amylose (R02421, EC 2.4.1.21). Catalysed by starch synthase: glgA (HU722_0015945).
Step 3: Amylose <=> Starch (R02110, EC 2.4.1.18). Catalysed by 1,4-alpha-glucan branching enzyme: glgB (HU722_0013660).
Step 4: Starch <=> Maltodextrin. Starch + n H2O <=> (n+1) Maltodextrin (R11261, EC 3.2.1.68). Catalysed by isoamylase: glgX (HU722_0015970).
Step 5: Maltodextrin <=> 1-alpha-D-[(1->4)-alpha-D-Glucosyl](n-1)-alpha-D-glucopyranoside (R01824, EC 5.4.99.15). Catalysed by (1->4)-alpha-D-glucan 1-alpha-D-glucosylmutase: HU722_0015960.
Step 6: 1-alpha-D-[(1->4)-alpha-D-Glucosyl](n-1)-alpha-D-glucopyranoside <=> alpha,alpha-Trehalose. 1-alpha-D-[(1->4)-alpha-D-Glucosyl](n-1)-alpha-D-glucopyranoside + H2O <=> alpha,alpha-Trehalose + Maltodextrin (R11256, EC 3.2.1.141). Catalysed by maltooligosyltrehalose trehalohydrolase: treZ (HU722_0015950).

Ornithine-ammonia cycle (module M00978, partly present)
Step 1: Ammonia <=> L-Glutamine. ATP + L-Glutamate + Ammonia <=> ADP + Orthophosphate + L-Glutamine (R00253, EC 6.3.1.2). Catalysed by glutamine synthetase: glnA (HU722_0002645), HU722_0008560, HU722_0011230, glnT (HU722_0011520), HU722_0019975, HU722_0028225, HU722_0028230.
Step 2: L-Glutamine <=> Carbamoyl phosphate. 2 ATP + L-Glutamine + HCO3- + H2O <=> 2 ADP + Orthophosphate + L-Glutamate + Carbamoyl phosphate (R00575, EC 6.3.5.5). Catalysed by carbamoyl-phosphate synthase large subunit: carB (HU722_0025120); carbamoyl-phosphate synthase small subunit: carA (HU722_0025125).
Step 3: Carbamoyl phosphate <=> L-Citrulline. Carbamoyl phosphate + L-Ornithine <=> Orthophosphate + L-Citrulline (R01398, EC 2.1.3.3). Catalysed by ornithine carbamoyltransferase: argF (HU722_0006895), HU722_0023330.
Step 4: L-Citrulline <=> N-(L-Arginino)succinate. ATP + L-Citrulline + L-Aspartate <=> AMP + Diphosphate + N-(L-Arginino)succinate (R01954, EC 6.3.4.5). Catalysed by argininosuccinate synthase: HU722_0006940.
Step 5: N-(L-Arginino)succinate <=> L-Arginine. N-(L-Arginino)succinate <=> Fumarate + L-Arginine (R01086, EC 4.3.2.1). Catalysed by argininosuccinate lyase: HU722_0014930, argH (HU722_0022785), argH (HU722_0028630).
Step 6: L-Arginine <=> CO2 + Ammonia. Reaction R13308. No gene is listed for this step.

Pantothenate biosynthesis, valine/L-aspartate => pantothenate (module M00119, partly present)
Step 1: L-Valine <=> 3-Methyl-2-oxobutanoic acid. Reaction R01214 (HU722_0011035), as in step 5 of module M00019.
Step 2: 3-Methyl-2-oxobutanoic acid <=> 2-Dehydropantoate. 5,10-Methylenetetrahydrofolate + 3-Methyl-2-oxobutanoic acid + H2O <=> Tetrahydrofolate + 2-Dehydropantoate (R01226, EC 2.1.2.11). Catalysed by 3-methyl-2-oxobutanoate hydroxymethyltransferase: panB (HU722_0019895), panB (HU722_0024990).
Step 3: 2-Dehydropantoate <=> (R)-Pantoate. (R)-Pantoate + NADP+ <=> 2-Dehydropantoate + NADPH + H+ (R02472, EC 1.1.1.169). Catalysed by 2-dehydropantoate 2-reductase: HU722_0009485, HU722_0023510.
Step 4: New starting compound: L-Aspartate <=> beta-Alanine. Reaction R00489. No gene is listed for this step.
Step 5: (R)-Pantoate + beta-Alanine <=> Pantothenate. ATP + (R)-Pantoate + beta-Alanine <=> AMP + Diphosphate + Pantothenate (R02473, EC 6.3.2.1). Catalysed by pantoate--beta-alanine ligase: panC (HU722_0024995).

Further reactions
3-Oxo-OPC8-CoA <=> OPC6-CoA. OPC6-CoA + Acetyl-CoA <=> CoA + 3-Oxo-OPC8-CoA (R07891, EC 2.3.1.16). Catalysed by acetyl-CoA acyltransferase: fadA (HU722_0008765), HU722_0020125.
3-Oxo-OPC6-CoA <=> OPC4-CoA. OPC4-CoA + Acetyl-CoA <=> CoA + 3-Oxo-OPC6-CoA (R07895, EC 2.3.1.16). Catalysed by acetyl-CoA acyltransferase: fadA, HU722_0020125.
3-Oxo-OPC4-CoA <=> (+)-7-Isojasmonic acid CoA. (+)-7-Isojasmonic acid CoA + Acetyl-CoA <=> CoA + 3-Oxo-OPC4-CoA (R07899, EC 2.3.1.16). Catalysed by acetyl-CoA acyltransferase: fadA, HU722_0020125.
Acetyl-CoA <=> Acetoacetyl-CoA. 2 Acetyl-CoA <=> CoA + Acetoacetyl-CoA (R00238, EC 2.3.1.16, 2.3.1.9). Catalysed by acetyl-CoA C-acetyltransferase: HU722_0004170, HU722_0011170, HU722_0015275, HU722_0016685, HU722_0022235, HU722_0026230; acetyl-CoA acyltransferase: fadA, HU722_0020125.
trans-Anhydromevalonate 5-phosphate <=> Isopentenyl phosphate. trans-Anhydromevalonate 5-phosphate <=> Isopentenyl phosphate + CO2 (R12895, EC 4.1.1.126). Catalysed by flavin prenyltransferase: ubiX.
1,4-Dihydroxy-2-naphthoyl-CoA <=> 1,4-Dihydroxy-2-naphthoate. 1,4-Dihydroxy-2-naphthoyl-CoA + H2O <=> 1,4-Dihydroxy-2-naphthoate + CoA (R07262, EC 3.1.2.28). Catalysed by 1,4-dihydroxy-2-naphthoyl-CoA hydrolase: HU722_0010075.
2-Phosphoglycolate <=> Glycolate. 2-Phosphoglycolate + H2O <=> Glycolate + Orthophosphate (R01334, EC 3.1.3.18). Catalysed by phosphoglycolate phosphatase: HU722_0001245, HU722_0016030, HU722_0022485, HU722_0026825.
Hydrogen peroxide <=> Oxygen. 2 Hydrogen peroxide <=> Oxygen + 2 H2O (R00009, EC 1.11.1.6). Catalysed by catalase: katE (HU722_0001365), HU722_0018370, katB (HU722_0025630), HU722_0026470.
Glyoxylate + L-Glutamate <=> 2-Oxoglutarate + Glycine. Glycine + 2-Oxoglutarate <=> Glyoxylate + L-Glutamate (R00372, EC 2.6.1.-). Catalysed by 2-aminoadipate transaminase: HU722_0020445.
Glycine <=> L-Serine. 5,10-Methylenetetrahydrofolate + Glycine + H2O <=> Tetrahydrofolate + L-Serine (R00945, EC 2.1.2.1). Catalysed by glycine hydroxymethyltransferase: HU722_0019685, HU722_0019715, HU722_0025585, HU722_0027255.
Hydroxypyruvate <=> D-Glycerate. D-Glycerate + NAD+ <=> Hydroxypyruvate + NADH + H+ (R01388, EC 1.1.1.29, 1.1.1.81). Catalysed by glycerate dehydrogenase: HU722_0005810; glyoxylate/hydroxypyruvate/2-ketogluconate reductase: HU722_0006045; glyoxylate/hydroxypyruvate reductase: HU722_0018920.
Hydroxypyruvate <=> D-Glycerate. D-Glycerate + NADP+ <=> Hydroxypyruvate + NADPH + H+ (R01392, EC 1.1.1.79, 1.1.1.81). Catalysed by glyoxylate/hydroxypyruvate/2-ketogluconate reductase: HU722_0006045; glyoxylate/hydroxypyruvate reductase: HU722_0018920.
Glycine <=> Ammonia. Glycine + Tetrahydrofolate + NAD+ <=> 5,10-Methylenetetrahydrofolate + Ammonia + CO2 + NADH + H+ (R01221, EC 1.4.1.27). Catalysed by glycine cleavage system P protein (glycine dehydrogenase): gcvP (HU722_0023355); dihydrolipoyl dehydrogenase: lpdA (HU722_0009965), lpdA (HU722_0011040); glycine cleavage system T protein (aminomethyltransferase): HU722_0011555, HU722_0011570, gcvT (HU722_0023365), gcvT (HU722_0028340); glycine cleavage system H protein: gcvH (HU722_0023350), gcvH (HU722_0028335).
Demethylmenaquinol <=> Menaquinol. Demethylmenaquinol + S-Adenosyl-L-methionine <=> Menaquinol + S-Adenosyl-L-homocysteine (R09736, EC 2.1.1.163). Catalysed by demethylmenaquinone methyltransferase / 2-methoxy-6-polyprenyl-1,4-benzoquinol methylase: ubiE.
D-Fructose 6-phosphate <=> D-Mannose 6-phosphate. D-Mannose 6-phosphate <=> D-Fructose 6-phosphate (R00772, EC 5.3.1.8). Catalysed by mannose-1-phosphate guanylyltransferase / mannose-6-phosphate isomerase: HU722_0006110, HU722_0010595.
D-Mannose 6-phosphate <=> D-Mannose 1-phosphate (R01818, EC 5.4.2.8). Catalysed by phosphomannomutase / phosphoglucomutase: HU722_0000120.
D-Mannose 1-phosphate <=> GDP-mannose. GTP + D-Mannose 1-phosphate <=> Diphosphate + GDP-mannose (R00885, EC 2.7.7.13). Catalysed by mannose-1-phosphate guanylyltransferase: HU722_0012635; mannose-1-phosphate guanylyltransferase / mannose-6-phosphate isomerase: HU722_0006110, HU722_0010595.
L-Galactose <=> L-Galactono-1,4-lactone. L-Galactose + NAD+ <=> L-Galactono-1,4-lactone + NADH + H+ (R07675, EC 1.1.1.122). Catalysed by D-threo-aldose 1-dehydrogenase: HU722_0012790.
Anthraniloyl-CoA <=> 2-Methylquinolin-4-ol. Anthraniloyl-CoA + 2 Malonyl-CoA <=> 2-Methylquinolin-4-ol + 3 CO2 + 3 CoA (R12049, EC 2.3.1.-). Catalysed by acyl carrier protein: HU722_0003095, HU722_0003100, acpP (HU722_0022445).
Indoleglycerol phosphate <=> Indole. Indoleglycerol phosphate <=> Indole + D-Glyceraldehyde 3-phosphate (R02340, EC 4.2.1.20). Catalysed by tryptophan synthase alpha chain: trpA; tryptophan synthase beta chain: trpB.
L-Methionine <=> S-Adenosyl-L-methionine. Orthophosphate + Diphosphate + S-Adenosyl-L-methionine <=> ATP + L-Methionine + H2O (R00177, EC 2.5.1.6). Catalysed by S-adenosylmethionine synthetase: metK (HU722_0027540).
L-4-Hydroxyphenylglycine + L-Arginine + L-Serine <=> Nocardicin G. 5 ATP + 3 L-4-Hydroxyphenylglycine + L-Arginine + L-Serine + H2O <=> 5 AMP + 5 Diphosphate + Nocardicin G + L-4-Hydroxyphenylglycyl-L-arginine (R10880). Catalysed by MbtH protein: HU722_0020560.
Nocardicin G <=> Isonocardicin C. S-Adenosyl-L-methionine + Nocardicin G <=> 5'-Methylthioadenosine + Isonocardicin C (R10881, EC 2.5.1.38). Catalysed by isonocardicin synthase: HU722_0017545.
Nocardicin E <=> Isonocardicin A. S-Adenosyl-L-methionine + Nocardicin E <=> 5'-Methylthioadenosine + Isonocardicin A (R03072, EC 2.5.1.38). Catalysed by isonocardicin synthase: HU722_0017545.
L-Arogenate <=> L-Phenylalanine. L-Arogenate <=> L-Phenylalanine + H2O + CO2 (R00691, EC 4.2.1.51, 4.2.1.91). Catalysed by cyclohexadienyl dehydratase: HU722_0008555; chorismate mutase / prephenate dehydratase: pheA.
3-Dehydroshikimate <=> 3,4-Dihydroxybenzoate. 3-Dehydroshikimate <=> 3,4-Dihydroxybenzoate + H2O (R01627, EC 4.2.1.118). Catalysed by 3-dehydroshikimate dehydratase: HU722_0025765.
L-Glutamate + L-Cysteine => gamma-L-Glutamyl-L-cysteine. ATP + L-Glutamate + L-Cysteine <=> ADP + Orthophosphate + gamma-L-Glutamyl-L-cysteine (R00894, EC 6.3.2.2). Catalysed by glutamate---cysteine ligase: gshA (HU722_0002235).
trans,trans-Farnesyl diphosphate <=> di-trans,poly-cis-Undecaprenyl diphosphate. trans,trans-Farnesyl diphosphate + 8 Isopentenyl diphosphate <=> di-trans,poly-cis-Undecaprenyl diphosphate + 8 Diphosphate (R06447, EC 2.5.1.31). Catalysed by undecaprenyl diphosphate synthase: uppS (HU722_0007430).
trans,trans-Farnesyl diphosphate <=> all-trans-Octaprenyl diphosphate. trans,trans-Farnesyl diphosphate + 5 Isopentenyl diphosphate <=> all-trans-Octaprenyl diphosphate + 5 Diphosphate (R09248, EC 2.5.1.90). Catalysed by octaprenyl-diphosphate synthase: HU722_0024625.
Acyl-carrier protein + Malonyl-CoA <=> Malonyl-[acyl-carrier protein]. Malonyl-CoA + Acyl-carrier protein <=> CoA + Malonyl-[acyl-carrier protein] (R01626, EC 2.3.1.39). Catalysed by [acyl-carrier-protein] S-malonyltransferase: fabD (HU722_0022455).
Acetyl-CoA <=> Malonyl-CoA. ATP + Acetyl-CoA + HCO3- <=> ADP + Orthophosphate + Malonyl-CoA (R00742, EC 6.4.1.2). Catalysed by acetyl-CoA carboxylase, biotin carboxylase subunit: accC (HU722_0003990); acetyl-CoA carboxylase carboxyl transferase subunit alpha: HU722_0007490; acetyl-CoA carboxylase carboxyl transferase subunit beta: accD (HU722_0019410); acetyl-CoA carboxylase biotin carboxyl carrier protein: accB (HU722_0003995).
Acetaldehyde <=> Acetate. Acetaldehyde + NAD+ + H2O <=> Acetate + NADH + H+ (R00710, EC 1.2.1.3). Catalysed by aldehyde dehydrogenase (NAD+): HU722_0019020.
Acetate <=> Acetyl-CoA. ATP + Acetate + CoA <=> AMP + Diphosphate + Acetyl-CoA (R00235, EC 6.2.1.1). Catalysed by acetyl-CoA synthetase: HU722_0011710, acs (HU722_0022750), acs (HU722_0025005).
Propanoyl-CoA + Acetyl-CoA <=> 2-Methylacetoacetyl-CoA. Propanoyl-CoA + Acetyl-CoA <=> CoA + 2-Methylacetoacetyl-CoA (R00927, EC 2.3.1.16). Catalysed by acetyl-CoA acyltransferase: fadA, HU722_0020125.
cis-beta-D-Glucosyl-2-hydroxycinnamate <=> cis-2-Hydroxycinnamate. cis-beta-D-Glucosyl-2-hydroxycinnamate + H2O <=> cis-2-Hydroxycinnamate + D-Glucose (R04998, EC 3.2.1.21). Catalysed by beta-glucosidase: bglX (HU722_0008030), HU722_0019100.
Acetaldehyde <=> Acetate. Acetaldehyde + NADP+ + H2O <=> Acetate + NADPH + H+ (R00711, EC 1.2.1.-). Catalysed by aldehyde dehydrogenase: HU722_0010910, HU722_0026120.
Malonyl-CoA <=> Dodecanoyl-[acyl-carrier protein]. Malonyl-CoA + Acetyl-CoA <=> Dodecanoyl-[acyl-carrier protein] (R11671). Catalysed by 3-oxoacyl-[acyl-carrier protein] reductase: fabG (HU722_0003025), HU722_0004165, HU722_0006590, HU722_0006595, HU722_0010665, HU722_0016695, HU722_0018815, HU722_0019985, HU722_0021905, fabG (HU722_0022450); [acyl-carrier-protein] S-malonyltransferase: fabD.
4-Hydroxybenzoyl-CoA <=> 4-Hydroxybenzoate. 4-Hydroxybenzoyl-CoA + H2O <=> 4-Hydroxybenzoate + CoA (R01301, EC 3.1.2.23). Catalysed by 4-hydroxybenzoyl-CoA thioesterase: HU722_0014825, ybgC (HU722_0023435).
L-Aspartate <=> Oxaloacetate. L-Aspartate + 2-Oxoglutarate <=> Oxaloacetate + L-Glutamate (R00355, EC 2.6.1.1). Catalysed by aspartate aminotransferase: HU722_0019960; aspartate aminotransferase: HU722_0020975.
Oxaloacetate <=> Phosphoenolpyruvate. ATP + Oxaloacetate <=> ADP + Phosphoenolpyruvate + CO2 (R00341, EC 4.1.1.49). Catalysed by phosphoenolpyruvate carboxykinase (ATP): HU722_0002290.
Phosphoenolpyruvate + Glycerone <=> Pyruvate + Glycerone phosphate (R01012, EC 2.7.1.121). Catalysed by phosphoenolpyruvate---glycerone phosphotransferase subunit DhaK: HU722_0011820.
Pyruvate <=> Phosphoenolpyruvate. ATP + Pyruvate + H2O <=> AMP + Phosphoenolpyruvate + Orthophosphate (R00199, EC 2.7.9.2). Catalysed by pyruvate, water dikinase: ppsA (HU722_0021780).
Pyruvate <=> Phosphoenolpyruvate. ATP + Pyruvate <=> ADP + Phosphoenolpyruvate (R00200, EC 2.7.1.40). Catalysed by pyruvate kinase: pyk (HU722_0009850), pyk (HU722_0023615).
Pyruvate <=> Acetyl-CoA. Pyruvate + CoA + NAD+ <=> Acetyl-CoA + CO2 + NADH + H+ (R00209, EC 1.2.1.104). Catalysed by pyruvate dehydrogenase E1 component: aceE (HU722_0003210), aceE (HU722_0018450); dihydrolipoyl dehydrogenase: lpdA; pyruvate dehydrogenase E2 component (dihydrolipoyllysine-residue acetyltransferase): aceF (HU722_0003205), HU722_0012765.
4-Coumarate <=> 4-Hydroxystyrene. 4-Coumarate <=> 4-Hydroxystyrene + CO2 (R02952, EC 4.1.1.102). Catalysed by flavin prenyltransferase: ubiX.
L-Tyrosine <=> 3-(4-Hydroxyphenyl)pyruvate. L-Tyrosine + 2-Oxoglutarate <=> 3-(4-Hydroxyphenyl)pyruvate + L-Glutamate (R00734, EC 2.6.1.1, 2.6.1.57, 2.6.1.9). Catalysed by aspartate aminotransferase: HU722_0019960; aspartate aminotransferase: HU722_0020975; histidinol-phosphate aminotransferase: hisC, HU722_0024420; aromatic-amino-acid transaminase: HU722_0019530.
Dimethylallyl diphosphate <=> tRNA containing 6-isopentenyladenosine. Dimethylallyl diphosphate + tRNA adenine <=> Diphosphate + tRNA containing 6-isopentenyladenosine (R01122, EC 2.5.1.75). Catalysed by tRNA dimethylallyltransferase: miaA (HU722_0003510).
Dimethylallyl diphosphate <=> 1-Hydroxy-2-methyl-2-butenyl 4-diphosphate. Dimethylallyl diphosphate + 2 Oxidized ferredoxin + H2O <=> 1-Hydroxy-2-methyl-2-butenyl 4-diphosphate + 2 Reduced ferredoxin + 2 H+ (R08210, EC 1.17.7.4). Catalysed by 4-hydroxy-3-methylbut-2-en-1-yl diphosphate reductase: ispH.
Menaquinone <=> Menaquinol. Menaquinone + H+ + NADH <=> Menaquinol + NAD+ (R02964, EC 1.6.5.2). Catalysed by NAD(P)H dehydrogenase (quinone): HU722_0013715, HU722_0026260; NAD(P)H dehydrogenase (quinone): wrbA (HU722_0017775).
2,3-Dihydroxybenzoate <=> Enterochelin. 6 ATP + 3 2,3-Dihydroxybenzoate + 3 L-Serine <=> Enterochelin + 6 AMP + 6 Diphosphate (R07644, EC 6.3.2.14). Catalysed by enterobactin synthetase component D / holo-[acyl-carrier protein] synthase: HU722_0022535.
Phylloquinol <=> Phylloquinone. Phylloquinone + NADH + H+ <=> Phylloquinol + NAD+ (R03816, EC 1.6.5.2). Catalysed by NAD(P)H dehydrogenase (quinone): HU722_0013715, HU722_0026260; NAD(P)H dehydrogenase (quinone): wrbA.
Diacetyl <=> (S)-Acetoin. Diacetyl + NADH + H+ <=> (S)-Acetoin + NAD+ (R09078, EC 1.1.1.304). Catalysed by meso-butanediol dehydrogenase / (S,S)-butanediol dehydrogenase / diacetyl reductase: HU722_0012745; meso-butanediol dehydrogenase / (S,S)-butanediol dehydrogenase / diacetyl reductase: HU722_0018810.
L-Valine <=> 3-Methyl-2-oxobutanoic acid. L-Valine + Pyruvate <=> 3-Methyl-2-oxobutanoic acid + L-Alanine (R01215, EC 2.6.1.66). Catalysed by alanine-synthesizing transaminase: HU722_0009600.
L-Valine <=> 3-Methyl-2-oxobutanoic acid. L-Valine + H2O + NAD+ <=> 3-Methyl-2-oxobutanoic acid + Ammonia + NADH + H+ (R01434, EC 1.4.1.9). Catalysed by leucine dehydrogenase: HU722_0006375.
L-Isoleucine <=> (S)-3-Methyl-2-oxopentanoic acid. L-Isoleucine + NAD+ + H2O <=> (S)-3-Methyl-2-oxopentanoic acid + Ammonia + NADH + H+ (R02196, EC 1.4.1.9). Catalysed by leucine dehydrogenase: HU722_0006375.
2-Oxoglutarate <=> Succinyl-CoA. 2-Oxoglutarate + CoA + NAD+ <=> Succinyl-CoA + CO2 + NADH + H+ (R08549, EC 1.2.1.105). Catalysed by 2-oxoglutarate dehydrogenase E1 component: HU722_0009955; dihydrolipoyl dehydrogenase: lpdA; 2-oxoglutarate dehydrogenase E2 component (dihydrolipoamide succinyltransferase): odhB (HU722_0009960).
L-Glutamate <=> 2-Oxoglutarate. 2 L-Glutamate + NADP+ <=> L-Glutamine + 2-Oxoglutarate + NADPH + H+ (R00114, EC 1.4.1.13). Catalysed by glutamate synthase (NADPH) large chain: gltB (HU722_0002985); glutamate synthase (NADPH) small chain: HU722_0002990.
L-Glutamate <=> L-Glutamyl 5-phosphate. ATP + L-Glutamate <=> ADP + L-Glutamyl 5-phosphate (R00239, EC 2.7.2.11). Catalysed by glutamate 5-kinase: proB (HU722_0024605).
L-Glutamate <=> N-Acetyl-L-glutamate. Acetyl-CoA + L-Glutamate <=> CoA + N-Acetyl-L-glutamate (R00259, EC 2.3.1.1). Catalysed by glutamate N-acetyltransferase / amino-acid N-acetyltransferase: argJ (HU722_0023530); amino-acid N-acetyltransferase: argA (HU722_0028285).
N-Acetyl-L-glutamate <=> N-Acetyl-L-glutamate 5-phosphate. ATP + N-Acetyl-L-glutamate <=> ADP + N-Acetyl-L-glutamate 5-phosphate (R02649, EC 2.7.2.8). Catalysed by acetylglutamate kinase: argB (HU722_0000125).
L-Glutamate + L-Aspartate 4-semialdehyde <=> 2-Oxoglutarate + L-2,4-Diaminobutanoate (R06977, EC 2.6.1.76). Catalysed by diaminobutyrate-2-oxoglutarate transaminase: HU722_0020565.
Uroporphyrinogen I <=> Coproporphyrinogen I. Uroporphyrinogen I <=> Coproporphyrinogen I + 4 CO2 (R04972, EC 4.1.1.37). Catalysed by uroporphyrinogen decarboxylase: hemE.
Protoporphyrin <=> Magnesium protoporphyrin. ATP + Protoporphyrin + Magnesium cation + H2O <=> ADP + Orthophosphate + Magnesium protoporphyrin + 2 H+ (R03877, EC 6.6.1.1). Catalysed by magnesium chelatase subunit I: HU722_0013215.
Heme <=> Heme O. Heme + H2O + trans,trans-Farnesyl diphosphate <=> Heme O + Diphosphate (R07411, EC 2.5.1.141). Catalysed by heme o synthase: cyoE (HU722_0001340), cyoE (HU722_0024425).
Heme O <=> Heme A. Heme O + H2O + 2 Acceptor <=> Heme A + 2 Reduced acceptor (R07412, EC 1.17.99.9). Catalysed by heme a synthase: HU722_0001335.
Heme <=> Biliverdin-IX-delta. Heme + 3 Reduced acceptor + 3 Oxygen <=> Biliverdin-IX-delta + CO + Fe2+ + 3 Acceptor + 3 H2O (R11816, EC 1.14.99.58). Catalysed by heme oxygenase (biliverdin-IX-beta and delta-forming): HU722_0023710; heme oxygenase (biliverdin-IX-beta and delta-forming): HU722_0023795.
3-Phospho-D-glycerate <=> 3-Phospho-D-glyceroyl phosphate. ATP + 3-Phospho-D-glycerate <=> ADP + 3-Phospho-D-glyceroyl phosphate (R01512, EC 2.7.2.3). Catalysed by phosphoglycerate kinase: HU722_0027520.
3-Phospho-D-glycerate <=> 3-Phosphonooxypyruvate. 3-Phospho-D-glycerate + NAD+ <=> 3-Phosphonooxypyruvate + NADH + H+ (R01513, EC 1.1.1.95). Catalysed by D-3-phosphoglycerate dehydrogenase / 2-oxoglutarate reductase: serA (HU722_0028130).
L-Serine <=> Pyruvate. L-Serine <=> Pyruvate + Ammonia (R00220, EC 4.3.1.17, 4.3.1.19). Catalysed by L-serine dehydratase: HU722_0006400, HU722_0023360, HU722_0027385; threonine dehydratase: ilvA (HU722_0013520), ilvA (HU722_0028100).
L-Serine <=> O-Phospho-L-serine. O-Phospho-L-serine + H2O <=> L-Serine + Orthophosphate (R00582, EC 3.1.3.3). Catalysed by phosphoserine phosphatase: serB (HU722_0003435); phosphoserine / homoserine phosphotransferase: thrH.
O-Phospho-L-serine <=> 3-Phosphonooxypyruvate. O-Phospho-L-serine + 2-Oxoglutarate <=> 3-Phosphonooxypyruvate + L-Glutamate (R04173, EC 2.6.1.52). Catalysed by phosphoserine aminotransferase: serC (HU722_0009185), serC (HU722_0019705).
L-Serine <=> L-Cysteine. L-Serine + Hydrogen sulfide <=> L-Cysteine + H2O (R00891, EC 4.2.1.22). Catalysed by cystathionine beta-synthase: HU722_0011440, HU722_0016165.
L-Serine <=> L-Cystathionine. L-Serine + L-Homocysteine <=> L-Cystathionine + H2O (R01290, EC 4.2.1.22). Catalysed by cystathionine beta-synthase: HU722_0011440, HU722_0016165.
L-Cystathionine <=> L-Cysteine. L-Cystathionine + H2O <=> L-Cysteine + Ammonia + 2-Oxobutanoate (R01001, EC 4.4.1.1). Catalysed by cystathionine gamma-lyase: HU722_0016170.
L-Cystathionine <=> L-Homocysteine. L-Cystathionine + H2O <=> L-Homocysteine + Ammonia + Pyruvate (R01286, EC 4.4.1.13). Catalysed by cysteine-S-conjugate beta-lyase: HU722_0013935.
L-Homocysteine <=> L-Methionine. 5-Methyltetrahydrofolate + L-Homocysteine <=> Tetrahydrofolate + L-Methionine (R00946, EC 2.1.1.13). Catalysed by 5-methyltetrahydrofolate--homocysteine methyltransferase: metH (HU722_0013160).
2-(2'-Methylthio)ethylmalic acid <=> 3-(2'-Methylthio)ethylmalic acid (R08620, EC 4.2.1.170). Catalysed by 3-isopropylmalate/(R)-2-methylmalate dehydratase large subunit: leuC.
2-Oxo-5-methylthiopentanoic acid <=> Homomethionine. 2-Oxo-5-methylthiopentanoic acid + L-Amino acid <=> Homomethionine + 2-Oxo acid (R08622, EC 2.6.1.-). Catalysed by branched-chain amino acid aminotransferase: HU722_0011035.
L-Homocysteine <=> L-Methionine. 5-Methyltetrahydropteroyltri-L-glutamate + L-Homocysteine <=> Tetrahydropteroyltri-L-glutamate + L-Methionine (R04405, EC 2.1.1.14). Catalysed by 5-methyltetrahydropteroyltriglutamate--homocysteine methyltransferase: metE (HU722_0017295).
D-Glycerate <=> 2-Phospho-D-glycerate. D-Glycerate + ATP <=> 2-Phospho-D-glycerate + ADP (R08572, EC 2.7.1.165). Catalysed by glycerate 2-kinase: HU722_0015375; glycerate 2-kinase: HU722_0009855.
2-Phospho-D-glycerate <=> Phosphoenolpyruvate. 2-Phospho-D-glycerate <=> Phosphoenolpyruvate + H2O (R00658, EC 4.2.1.11). Catalysed by enolase 1/2/3: eno (HU722_0007510).
2-Phospho-D-glycerate <=> 3-Phospho-D-glycerate (R01518, EC 5.4.2.12). Catalysed by 2,3-bisphosphoglycerate-independent phosphoglycerate mutase: gpmI (HU722_0002595).
Ammonia <=> Carbamoyl phosphate. ATP + Ammonia + HCO3- <=> ADP + Carbamoyl phosphate + H2O (R00150, EC 2.7.2.2). Catalysed by carbamate kinase: arcC (HU722_0023335).
Ammonia <=> L-Glutamine. L-Glutamine + H2O <=> L-Glutamate + Ammonia (R00256, EC 3.5.1.2, 3.5.1.38, 6.3.5.5). Catalysed by glutaminase: glsB (HU722_0017370); carbamoyl-phosphate synthase large subunit: carB; carbamoyl-phosphate synthase small subunit: carA; glutamin-(asparagin-)ase: HU722_0019275.
L-Proline <=> (S)-1-Pyrroline-5-carboxylate. L-Proline + NAD+ <=> (S)-1-Pyrroline-5-carboxylate + NADH + H+ (R01248, EC 1.5.1.2). Catalysed by pyrroline-5-carboxylate reductase: HU722_0016095, HU722_0027820.
L-Proline <=> (S)-1-Pyrroline-5-carboxylate. L-Proline + NADP+ <=> (S)-1-Pyrroline-5-carboxylate + NADPH + H+ (R01251, EC 1.5.1.2). Catalysed by pyrroline-5-carboxylate reductase: HU722_0016095, HU722_0027820.
L-Proline <=> (S)-1-Pyrroline-5-carboxylate. L-Proline + Quinone <=> (S)-1-Pyrroline-5-carboxylate + Hydroquinone (R01253, EC 1.5.5.2). Catalysed by RHH-type transcriptional regulator, proline utilization regulon repressor / proline dehydrogenase / delta 1-pyrroline-5-carboxylate dehydrogenase: putA (HU722_0003165).
ATP + Glycerol <=> ADP + sn-Glycerol 3-phosphate (R00847, EC 2.7.1.30). Catalysed by glycerol kinase: glpK (HU722_0006875), HU722_0017425.
Links D-Glyceraldehyde and D-Glycerate. D-Glyceraldehyde + NAD+ + H2O <=> D-Glycerate + NADH + H+ (R01752, EC 1.2.1.3). Catalysed by aldehyde dehydrogenase (NAD+): HU722_0019020.
Links Triacylglycerol and 1,2-Diacyl-sn-glycerol. Triacylglycerol + H2O <=> 1,2-Diacyl-sn-glycerol + Fatty acid (R02250, EC 3.1.1.3). Catalysed by triacylglycerol lipase: HU722_0003775.
CDP-diacylglycerol <=> Phosphatidylserine. CDP-diacylglycerol + L-Serine <=> CMP + Phosphatidylserine (R01800, EC 2.7.8.8). Catalysed by CDP-diacylglycerol---serine O-phosphatidyltransferase: pssA (HU722_0014080); CDP-diacylglycerol---serine O-phosphatidyltransferase: pssA (HU722_0024875).
Phosphatidylserine <=> Phosphatidylethanolamine. Phosphatidylserine <=> Phosphatidylethanolamine + CO2 (R02055, EC 4.1.1.65). Catalysed by phosphatidylserine decarboxylase: psd (HU722_0003440).
Phosphatidate <=> CDP-diacylglycerol. CTP + Phosphatidate <=> Diphosphate + CDP-diacylglycerol (R01799, EC 2.7.7.41). Catalysed by phosphatidate cytidylyltransferase: HU722_0000745, HU722_0007435.
CDP-diacylglycerol <=> Phosphatidylcholine. CDP-diacylglycerol + Choline <=> CMP + Phosphatidylcholine (R05794, EC 2.7.8.24). Catalysed by phosphatidylcholine synthase: HU722_0013750.
Phosphatidate <=> 1-Acyl-sn-glycerol 3-phosphate. Phosphatidate + CoA <=> 1-Acyl-sn-glycerol 3-phosphate + Acyl-CoA (R02241, EC 2.3.1.51). Catalysed by 1-acyl-sn-glycerol-3-phosphate acyltransferase: HU722_0001050, HU722_0022215.
1,2-Diacyl-sn-glycerol <=> Phosphatidate. ATP + 1,2-Diacyl-sn-glycerol <=> ADP + Phosphatidate (R02240, EC 2.7.1.107). Catalysed by diacylglycerol kinase (ATP): HU722_0007060.
ADP <=> ATP. ATP + NDP <=> ADP + Nucleoside triphosphate (R00331, EC 2.7.4.6). Catalysed by nucleoside-diphosphate kinase: ndk (HU722_0024165).
L-Glutamate 5-semialdehyde <=> L-Glutamyl 5-phosphate. L-Glutamate 5-semialdehyde + Orthophosphate + NADP+ <=> L-Glutamyl 5-phosphate + NADPH + H+ (R03313, EC 1.2.1.41). Catalysed by glutamate-5-semialdehyde dehydrogenase: HU722_0026055.
N-Acetyl-L-glutamate 5-semialdehyde <=> N-Acetyl-L-glutamate 5-phosphate. N-Acetyl-L-glutamate 5-semialdehyde + Orthophosphate + NADP+ <=> N-Acetyl-L-glutamate 5-phosphate + NADPH + H+ (R03443, EC 1.2.1.38). Catalysed by N-acetyl-gamma-glutamyl-phosphate reductase: argC (HU722_0026755).
L-Ornithine <=> Putrescine. L-Ornithine <=> Putrescine + CO2 (R00670, EC 4.1.1.17). Catalysed by ornithine decarboxylase: HU722_0005290.
L-Ornithine <=> L-Proline. L-Ornithine <=> L-Proline + Ammonia (R00671, EC 4.3.1.12). Catalysed by ornithine cyclodeaminase: HU722_0011025.
sn-Glycerol 3-phosphate <=> Glycerone phosphate. sn-Glycerol 3-phosphate + NAD+ <=> Glycerone phosphate + NADH + H+ (R00842, EC 1.1.1.94). Catalysed by glycerol-3-phosphate dehydrogenase (NAD(P)+): HU722_0010055.
sn-Glycerol 3-phosphate <=> Glycerone phosphate. sn-Glycerol 3-phosphate + NADP+ <=> Glycerone phosphate + NADPH + H+ (R00844, EC 1.1.1.94). Catalysed by glycerol-3-phosphate dehydrogenase (NAD(P)+): HU722_0010055.
sn-Glycerol 3-phosphate <=> Glycerone phosphate. sn-Glycerol 3-phosphate + FAD <=> Glycerone phosphate + FADH2 (R00848, EC 1.1.5.3). Catalysed by glycerol-3-phosphate dehydrogenase: glpD (HU722_0006865).
